iMM904_NADcorrected_1127_FTHFLm_YPD (tlawrence3/Tasmanian-Devil): Other
Organism: Saccharomyces cerevisiae S288C
5 reactions and 4 genes.

reaction | equation | compartment | EC | gene rule | PMID
HCO3 equilibration reaction | CO2 + H2O <=> H + Bicarbonate | cytoplasm | 4.2.1.1 | - | -
HCO3 equilibration reaction | CO2 + H2O <=> H + Bicarbonate | mitochondrion | 4.2.1.1 | - | -
HCO3 equilibrium reaction nuclear | CO2 + H2O <=> H + Bicarbonate | nucleus | 4.2.1.1 | - | -
hydrogen peroxide reductase thioredoxin | Hydrogen_peroxide + Reduced_thioredoxin => 2 H2O + Oxidized_thioredoxin | cytoplasm | 1.11.1.15, 1.11.1.16 | (TRX1 [YLR043C] and TSA2 [YDR453C]) or (TRX2 [YGR209C] and TSA2 [YDR453C]) | -
hydrogen peroxide reductase thioredoxin peroxisomal | Hydrogen_peroxide + Reduced_thioredoxin <=> 2 H2O + Oxidized_thioredoxin | peroxisome | 1.11.1.15, 1.11.1.16 | (AHP1 [YLR109W] and TRX1 [YLR043C]) or (AHP1 [YLR109W] and TRX2 [YGR209C]) | -